One subsystem of 40041.89 (emmamglass/PATHGENN), a genome-scale metabolic model of Streptococcus equi subsp. zooepidemicus: 3 reactions and 5 genes.
The model file names no subsystems; reactions are grouped by the subsystem or pathway that their identifiers have in BiGG, VMH, KEGG or MetaCyc, so a group may be only a fragment of its pathway.
Identifiers like sez:Sez_0573 are KEGG genes, often of other species, which seem to stand in for this genome's matching genes.

- Carbamate + ATP <-> Carbamoylphosphate + ADP in the cytosol. ATP:carbamate phosphotransferase (EC 2.7.2.2), encoded by sez:Sez_0573 or sez:Sez_1124 or seq:SZO_08480 or haxi:HAALTHF_04080n.
- Ethylnitronate + O2 + H+ + FMNH2 <-> Nitrite + H2O + FMN + Acetaldehyde in the cytosol. ethylnitronate:oxygen 2-oxidoreductase (nitrite-forming) (EC 1.13.12.16), encoded by abut:Ami103574_14870.
- 16 H2O + 16 ATP + N2 + 8 Reducedferredoxin <-> 16 ADP + 16 Phosphate + 2 NH3 + 6 H+ + 8 Oxidizedferredoxin + H2 in the cytosol. reduced ferredoxin:dinitrogen oxidoreductase (ATP-hydrolysing) (EC 1.18.6.1), no gene assigned.

Genes: sez:Sez_0573, sez:Sez_1124, seq:SZO_08480, haxi:HAALTHF_04080n, abut:Ami103574_14870

Subsystem: Nitrogen metabolism